One subsystem of KBase model GCF_000800395.1, a genome-scale metabolic model of Deinococcus radiopugnans: 8 reactions and 9 genes.
The model file names no subsystems; reactions are grouped by the subsystem or pathway that their identifiers have in BiGG, VMH, KEGG or MetaCyc, so a group may be only a fragment of its pathway.

reaction | equation | compartment | EC | gene rule | PMID
ATP:D-tagatose-6-phosphate 1-phosphotransferase | ATP + D-Tagatose 6-phosphate ⇌ ADP + H+ + D-Tagatose 1,6-biphosphate | cytosol | 2.7.1.11, 2.7.1.144, 2.7.1.56 | QR90_RS11510 | -
UDPglucose 4-epimerase | UDP-glucose ⇌ UDP-galactose | cytosol | 5.1.3.2 | QR90_RS04195 and QR90_RS12645 and QR90_RS13620 and QR90_RS04965 and QR90_RS05995 | -
UTP:alpha-D-galactose-1-phosphate uridylyltransferase | UTP + D-Galactose 1-phosphate ⇌ PPi + UDP-galactose | cytosol | 2.7.7.10 | QR90_RS01650 | -
a-galactosidase (stachyose) | H2O + Stachyose → Galactose + Melitose | cytosol | 3.2.1.22 | QR90_RS01655 | -
melibiose galactohydrolase | H2O + Melibiose ⇌ D-Glucose + Galactose | cytosol | 3.2.1.22 | QR90_RS01655 | -
ATP:D-galactose 1-phosphotransferase | ATP + Galactose ⇌ ADP + H+ + D-Galactose 1-phosphate | cytosol | 2.7.1.6 | QR90_RS01645 | -
Raffinose galactohydrolase | H2O + Melitose → Sucrose + Galactose | cytosol | 3.2.1.22 | QR90_RS01655 | -
rxn03838 | H2O + Manninotriose → Galactose + Melibiose | cytosol | 3.2.1.22 | QR90_RS01655 | -

Subsystem: Galactose metabolism